One subsystem of AGORA2 Staphylococcus aureus subsp aureus 21333, a genome-scale metabolic model of Staphylococcus aureus subsp aureus 21333, version 2.01: 186 reactions and 154 genes (part 1 of 2).

- 2-Oxobutanoate [extracellular space] + H+ [extracellular space] <=> 2-Oxobutanoate [cytosol] + H+ [cytosol]. 2-Oxobutanoate transport via proton symport, reversible, no gene assigned.
- Acetaldehyde [extracellular space] <=> Acetaldehyde [cytosol]. Acetaldehyde Reversible Transport, no gene assigned.
- N-acetyl-D-glucosamine [extracellular space] + Phosphoenolpyruvate [cytosol] => N-acetyl-D-glucosamine 6-phosphate(2-) [cytosol] + Pyruvate [cytosol]. N-Acetyl-D-glucosamine transport via PEP:Pyr PTS (EC 2.7.1.69), encoded by unknown gene and SA21333_RS16545 and (SA21333_RS12345 or SA21333_RS05485) and (SA21333_RS05485 or SA21333_RS12345).
- N-acetylneuraminate [extracellular space] + ATP [cytosol] + H2O [cytosol] => N-acetylneuraminate [cytosol] + ADP [cytosol] + H+ [cytosol] + phosphate [cytosol]. N-acetylneuraminic acid uptake via ABC transporter, no gene assigned.
- (R)-Acetoin [extracellular space] <=> (R)-Acetoin [cytosol]. R acetoin diffusion, no gene assigned.
- Acetate [extracellular space] <=> Acetate [cytosol]. acetate transporter, no gene assigned.
- Adenosine [extracellular space] + H+ [extracellular space] <=> Adenosine [cytosol] + H+ [cytosol]. Adenosine Transport Cnt3, encoded by SA21333_RS10640.
- 2-Oxoglutarate [extracellular space] + H+ [extracellular space] <=> 2-Oxoglutarate [cytosol] + H+ [cytosol]. 2-oxoglutarate reversible transport via symport, encoded by SA21333_RS13185.
- L-alanyl-L-aspartate [extracellular space] + ATP [cytosol] + H2O [cytosol] => ADP [cytosol] + L-alanyl-L-aspartate [cytosol] + H+ [cytosol] + phosphate [cytosol]. L-alanyl-L-aspartate transport via ABC system, encoded by (SA21333_RS06580 or SA21333_RS06600) or (SA21333_RS06570 or SA21333_RS06610) or (SA21333_RS06605 or SA21333_RS06585) or SA21333_RS09530 or (SA21333_RS06595 or SA21333_RS12490 or SA21333_RS06590).
- L-alanyl-L-glutamine [extracellular space] + ATP [cytosol] + H2O [cytosol] => ADP [cytosol] + L-alanyl-L-glutamine [cytosol] + H+ [cytosol] + phosphate [cytosol]. L-alanyl-L-glutamine transport via ABC system, encoded by (SA21333_RS06600 or SA21333_RS06580) or (SA21333_RS06610 or SA21333_RS06570) or (SA21333_RS06585 or SA21333_RS06605) or SA21333_RS09530 or (SA21333_RS06590 or SA21333_RS12490 or SA21333_RS06595).
- L-alanyl-L-glutamate [extracellular space] + ATP [cytosol] + H2O [cytosol] => ADP [cytosol] + L-alanyl-L-glutamate [cytosol] + H+ [cytosol] + phosphate [cytosol]. L-alanyl-L-glutamate transport via ABC system, encoded by (SA21333_RS06580 or SA21333_RS06600) or (SA21333_RS06570 or SA21333_RS06610) or (SA21333_RS06605 or SA21333_RS06585) or SA21333_RS09530 or (SA21333_RS12490 or SA21333_RS06595 or SA21333_RS06590).
- L-alanylglycine [extracellular space] + ATP [cytosol] + H2O [cytosol] => ADP [cytosol] + L-alanylglycine [cytosol] + H+ [cytosol] + phosphate [cytosol]. L-alanylglycine transport via ABC system, encoded by (SA21333_RS06580 or SA21333_RS06600) or (SA21333_RS06570 or SA21333_RS06610) or (SA21333_RS06605 or SA21333_RS06585) or SA21333_RS09530 or (SA21333_RS06590 or SA21333_RS12490 or SA21333_RS06595).
- L-alanyl-L-histidine [extracellular space] + ATP [cytosol] + H2O [cytosol] => ADP [cytosol] + L-alanyl-L-histidine [cytosol] + H+ [cytosol] + phosphate [cytosol]. L-alanyl-L-histidine transport via ABC system, encoded by (SA21333_RS06580 or SA21333_RS06600) or (SA21333_RS06610 or SA21333_RS06570) or (SA21333_RS06605 or SA21333_RS06585) or SA21333_RS09530 or (SA21333_RS06590 or SA21333_RS12490 or SA21333_RS06595).
- L-alanyl-L-leucine [extracellular space] + ATP [cytosol] + H2O [cytosol] => ADP [cytosol] + L-alanyl-L-leucine [cytosol] + H+ [cytosol] + phosphate [cytosol]. L-alanyl-L-leucine transport via ABC system, encoded by (SA21333_RS06600 or SA21333_RS06580) or (SA21333_RS06610 or SA21333_RS06570) or (SA21333_RS06605 or SA21333_RS06585) or SA21333_RS09530 or (SA21333_RS06590 or SA21333_RS12490 or SA21333_RS06595).
- L-alanine [extracellular space] <=> L-alanine [cytosol]. Transport of Alanine via Pat4, encoded by 904767.3.243.peg or 904767.3.1061.peg.
- L-alanyl-L-threonine [extracellular space] + ATP [cytosol] + H2O [cytosol] => ADP [cytosol] + L-alanyl-L-threonine [cytosol] + H+ [cytosol] + phosphate [cytosol]. L-alanyl-L-threonine transport via ABC system, encoded by (SA21333_RS06580 or SA21333_RS06600) or (SA21333_RS06570 or SA21333_RS06610) or (SA21333_RS06605 or SA21333_RS06585) or SA21333_RS09530 or (SA21333_RS06595 or SA21333_RS12490 or SA21333_RS06590).
- L-alanine [extracellular space] + H+ [extracellular space] => L-alanine [cytosol] + H+ [cytosol]. L-alanine transport in via proton symport, encoded by SA21333_RS04340.
- L-alanine [extracellular space] + Sodium [extracellular space] => L-alanine [cytosol] + Sodium [cytosol]. Alanine-Sodium Symporter, encoded by SA21333_RS06485.
- Arbutin [extracellular space] + Phosphoenolpyruvate [cytosol] => Arbutin 6-phosphate [cytosol] + Pyruvate [cytosol]. arbutin transport via PEP:Pyr PTS, encoded by SA21333_RS16545 and unknown genes.
- L-arabinose [extracellular space] + ATP [cytosol] + H2O [cytosol] => ADP [cytosol] + L-arabinose [cytosol] + H+ [cytosol] + phosphate [cytosol]. L-arabinose transport via ABC system (EC 3.6.3.17), encoded by SA21333_RS14575.
- L-arginine [extracellular space] + ATP [cytosol] + H2O [cytosol] => ADP [cytosol] + L-arginine [cytosol] + H+ [cytosol] + phosphate [cytosol]. L-arginine transport via ABC system (EC 3.6.3.21), encoded by 904767.3.1152_30.peg.
- L-arginine [extracellular space] + Ornithine [cytosol] <=> L-arginine [cytosol] + Ornithine [extracellular space]. Y+Lat2 Utilized Transport, encoded by 904767.3.1754.peg or 904767.3.2392.peg.
- Arsenobetaine [extracellular space] + ATP [cytosol] + H2O [cytosol] => ADP [cytosol] + Arsenobetaine [cytosol] + H+ [cytosol] + phosphate [cytosol]. arsenobetaine transport in via ABC system, encoded by unknown genes and SA21333_RS14185.
- Arsenobetaine [extracellular space] + H+ [extracellular space] <=> Arsenobetaine [cytosol] + H+ [cytosol]. arsenobetaine transport in via proton symport, encoded by SA21333_RS10670 or SA21333_RS04375.
- arsenite [extracellular space] <=> arsenite [cytosol]. arsenite transport via diffusion, encoded by SA21333_RS05700.
- arsenate [extracellular space] <=> arsenate [cytosol]. Arsenate transport via permease, encoded by SA21333_RS05700.
- L-aspartate [extracellular space] + H+ [extracellular space] <=> L-aspartate [cytosol] + H+ [cytosol]. L-aspartate reversible transport via proton symport, encoded by SA21333_RS09135.
- ATP [cytosol] + Biotin [extracellular space] + H2O [cytosol] => ADP [cytosol] + Biotin [cytosol] + H+ [cytosol] + phosphate [cytosol]. Biotin transport via ABC system, encoded by 904767.3.911_16.peg.
- Benzamide [extracellular space] + H+ [extracellular space] <=> Benzamide [cytosol] + H+ [cytosol]. Benzamide transport via proton symport, no gene assigned.
- benzoate [cytosol] => benzoate [extracellular space]. beta-glucuronidase reaction product export Benzoate, no gene assigned.
- calcium(2+) [extracellular space] + H+ [cytosol] => calcium(2+) [cytosol] + H+ [extracellular space]. Calcium transport via proton antiport, irreversible, no gene assigned.
- ATP [cytosol] + Cadmium [cytosol] + H2O [cytosol] => ADP [cytosol] + Cadmium [extracellular space] + H+ [cytosol] + phosphate [cytosol]. cadmium transport out via ABC system (EC 3.6.3.3, 3.6.3.46), encoded by SA21333_RS05985.
- ATP [cytosol] + L-cysteinylglycine [extracellular space] + H2O [cytosol] => ADP [cytosol] + L-cysteinylglycine [cytosol] + H+ [cytosol] + phosphate [cytosol]. L-cysteinylglycine transport via ABC system, encoded by (SA21333_RS06580 or SA21333_RS06600) or (SA21333_RS06610 or SA21333_RS06570) or (SA21333_RS06585 or SA21333_RS06605) or SA21333_RS09530 or (SA21333_RS12490 or SA21333_RS06595 or SA21333_RS06590).
- ATP [cytosol] + Choline [extracellular space] + H2O [cytosol] => ADP [cytosol] + Choline [cytosol] + H+ [cytosol] + phosphate [cytosol]. choline transport via ABC system, encoded by (SA21333_RS09435 and SA21333_RS09425 and SA21333_RS09430 and SA21333_RS09440) or SA21333_RS14180.
- Choline [extracellular space] + H+ [extracellular space] <=> Choline [cytosol] + H+ [cytosol]. choline transport via proton symport, reversible, encoded by SA21333_RS12795.
- ATP [cytosol] + Choline sulfate [extracellular space] + H2O [cytosol] => ADP [cytosol] + Choline sulfate [cytosol] + H+ [cytosol] + phosphate [cytosol]. Choline ABC transport, encoded by SA21333_RS09440 and SA21333_RS09435 and SA21333_RS09430 and SA21333_RS09425.
- CO2 [extracellular space] <=> CO2 [cytosol]. CO2 Transporter via Diffusion, no gene assigned.
- Co2+ [cytosol] <=> Co2+ [extracellular space]. cobalt transport in/out via permease (no H+), encoded by SA21333_RS09105 or SA21333_RS08950.
- ATP [cytosol] + L-Carnitine [extracellular space] + H2O [cytosol] => ADP [cytosol] + L-Carnitine [cytosol] + H+ [cytosol] + phosphate [cytosol]. L-carnitine transport via ABC system, encoded by SA21333_RS09440 and SA21333_RS09425 and SA21333_RS09430 and SA21333_RS09435.
- ATP [cytosol] + crotonobetaine [extracellular space] + H2O [cytosol] => ADP [cytosol] + crotonobetaine [cytosol] + H+ [cytosol] + phosphate [cytosol]. Crotono-betaine ABC transport, encoded by unknown genes and SA21333_RS14185.
- ATP [cytosol] + L-cysteine [extracellular space] + H2O [cytosol] => ADP [cytosol] + L-cysteine [cytosol] + H+ [cytosol] + phosphate [cytosol]. L-cysteine transport via ABC system (EC 3.6.3.21), encoded by SA21333_RS09275.
- Cytidine [extracellular space] + H+ [extracellular space] => Cytidine [cytosol] + H+ [cytosol]. cytidine transport in via proton symport, encoded by SA21333_RS10640.
- Cytidine [extracellular space] + Sodium [extracellular space] => Cytidine [cytosol] + Sodium [cytosol]. Cytidine Transport in via Sodium Symport, encoded by SA21333_RS11680.
- Diacetyl [cytosol] + H+ [extracellular space] => Diacetyl [extracellular space] + H+ [cytosol]. diacetyl transport out via proton antiport, no gene assigned.
- 2-deoxyadenosine [extracellular space] + H+ [extracellular space] <=> 2-deoxyadenosine [cytosol] + H+ [cytosol]. deoxyadenosine transport in via proton symport reversible, encoded by SA21333_RS10640 and unknown gene.
- D-alanine [extracellular space] + H+ [extracellular space] <=> D-alanine [cytosol] + H+ [cytosol]. D-Alanine Transport via Proton Symport, encoded by (SA21333_RS09390 or SA21333_RS05335) or SA21333_RS04340 or (unknown gene and (SA21333_RS09390 or SA21333_RS05335)).
- Deoxycytidine [extracellular space] + H+ [extracellular space] <=> Deoxycytidine [cytosol] + H+ [cytosol]. deoxycytidine transport in via proton symport reversible, encoded by SA21333_RS10640.
- ATP [cytosol] + Gemcitabine [extracellular space] + H2O [cytosol] => ADP [cytosol] + Gemcitabine [cytosol] + H+ [cytosol] + phosphate [cytosol]. Gemcitabine (2,2-difluorodeoxycytidine) Purine nucleoside ABC transporter, no gene assigned.
- 2,2-Difluorodeoxyuridine [cytosol] => 2,2-Difluorodeoxyuridine [extracellular space]. 2,2-Difluorodeoxyuridine export, no gene assigned.
- Deoxyguanosine [extracellular space] + H+ [extracellular space] => Deoxyguanosine [cytosol] + H+ [cytosol]. deoxyguanosine transport in via proton symport, encoded by SA21333_RS10640.
- Deoxyinosine [extracellular space] + H+ [extracellular space] => Deoxyinosine [cytosol] + H+ [cytosol]. deoxyinosine transport in via proton symport, encoded by SA21333_RS10640.
- ATP [cytosol] + 2-deoxy-D-ribose [extracellular space] + H2O [cytosol] => ADP [cytosol] + 2-deoxy-D-ribose [cytosol] + H+ [cytosol] + phosphate [cytosol]. Deoxyribose transport via ABC system, encoded by unknown genes and SA21333_RS12325.
- H+ [extracellular space] + D-serine [extracellular space] <=> H+ [cytosol] + D-serine [cytosol]. d_Serine transport via proton symport, encoded by SA21333_RS09390 or SA21333_RS05335.
- Deoxyuridine [extracellular space] + H+ [extracellular space] => Deoxyuridine [cytosol] + H+ [cytosol]. deoxyuridine transport in via proton symport, encoded by SA21333_RS10640.
- H+ [extracellular space] + D-lactate [extracellular space] <=> H+ [cytosol] + D-lactate [cytosol]. D-Lactate Transport via Proton Symport, no gene assigned.
- Ethanol [extracellular space] + H+ [extracellular space] <=> Ethanol [cytosol] + H+ [cytosol]. ethanol reversible transport via proton symport, no gene assigned.
- L-Fucose 1-phosphate [extracellular space] + 2 phosphate [cytosol] <=> L-Fucose 1-phosphate [cytosol] + 2 phosphate [extracellular space]. Fucose 1-phosphate transport via phosphate antiport, encoded by SA21333_RS14535.
- ATP [cytosol] + Fe2+ [extracellular space] + H2O [cytosol] => ADP [cytosol] + Fe2+ [cytosol] + H+ [cytosol] + phosphate [cytosol]. iron (II) transport via ABC system, encoded by SA21333_RS12640 or SA21333_RS06025.
- ATP [cytosol] + Fe3+ [extracellular space] + H2O [cytosol] => ADP [cytosol] + Fe3+ [cytosol] + H+ [cytosol] + phosphate [cytosol]. iron (III) transport via ABC system (EC 3.6.3.30), no gene assigned.
- Fe3+ [extracellular space] => Fe3+ [cytosol]. iron III transport, encoded by SA21333_RS11525 and SA21333_RS11530.
- ATP [cytosol] + Ferrichrome [extracellular space] + H2O [cytosol] => ADP [cytosol] + Ferrichrome [cytosol] + H+ [cytosol] + phosphate [cytosol]. Ferrichrome transport via ABC module, encoded by ((SA21333_RS14130 or SA21333_RS14125) and SA21333_RS14120 and SA21333_RS14115) or (unknown gene and SA21333_RS11890 and unknown genes or (SA21333_RS10825 and SA21333_RS10830) or (SA21333_RS15025 or SA21333_RS16775 or SA21333_RS10820).
- ATP [cytosol] + 2 Citrate [extracellular space] + Fe3+ [extracellular space] + H2O [cytosol] => ADP [cytosol] + 2 Citrate [cytosol] + Fe3+ [cytosol] + H+ [cytosol] + phosphate [cytosol]. iron (III) dicitrate transport via ABC system, encoded by SA21333_RS10195.
- ATP [cytosol] + Folate [cytosol] + H2O [cytosol] => ADP [cytosol] + Folate [extracellular space] + H+ [cytosol] + phosphate [cytosol]. Folate Transport by ABCa11, encoded by 904767.3.849_26.peg or 904767.3.850_27.peg or 904767.3.851_27.peg.
- Formate [extracellular space] + H+ [extracellular space] <=> Formate [cytosol] + H+ [cytosol]. formate transport in via proton symport, encoded by SA21333_RS11720 or SA21333_RS09220.
- D-Fructose [extracellular space] + Phosphoenolpyruvate [cytosol] => D-Fructose 1-phosphate [cytosol] + Pyruvate [cytosol]. D-fructose transport via PEP:Pyr PTS, encoded by unknown gene and SA21333_RS16545 and SA21333_RS14290 and SA21333_RS14290 and SA21333_RS14290.
- D-Glucose 6-phosphate [extracellular space] + 2 phosphate [cytosol] => D-Glucose 6-phosphate [cytosol] + 2 phosphate [extracellular space]. Glucose-6-phosphate transport via phosphate antiport, encoded by SA21333_RS14535.
- galactitol [extracellular space] + Phosphoenolpyruvate [cytosol] => Galactitol 1-phosphate [cytosol] + Pyruvate [cytosol]. Galactitol transport via PEP:Pyr PTS, encoded by SA21333_RS12445 and SA21333_RS12440 and SA21333_RS12435 and unknown gene and SA21333_RS16545.
- ATP [cytosol] + D-Galactose [extracellular space] + H2O [cytosol] => ADP [cytosol] + D-Galactose [cytosol] + H+ [cytosol] + phosphate [cytosol]. D-galactose transport via ABC system (EC 3.6.3.17), no gene assigned.
- D-Glucosamine [extracellular space] + Phosphoenolpyruvate [cytosol] => D-Glucosamine 6-phosphate [cytosol] + Pyruvate [cytosol]. D-glucosamine transport via PEP:Pyr PTS, encoded by SA21333_RS16545 and unknown gene.
- ATP [cytosol] + gamma-butyrobetaine [extracellular space] + H2O [cytosol] => ADP [cytosol] + gamma-butyrobetaine [cytosol] + H+ [cytosol] + phosphate [cytosol]. gbbtn[c] ABC transport, encoded by unknown gene and SA21333_RS14185 and unknown gene.
- D-gluconate [extracellular space] + H+ [extracellular space] <=> D-gluconate [cytosol] + H+ [cytosol]. D-gluconate transport via proton symport, reversible, encoded by SA21333_RS06260.
- ATP [cytosol] + D-glucose [extracellular space] + H2O [cytosol] => ADP [cytosol] + D-glucose [cytosol] + H+ [cytosol] + phosphate [cytosol]. D-glucose transport via ABC system (EC 3.6.3.17), encoded by SA21333_RS14575.
- D-glucose [extracellular space] + Phosphoenolpyruvate [cytosol] => D-Glucose 6-phosphate [cytosol] + Pyruvate [cytosol]. D-glucose transport via PEP:Pyr PTS, encoded by ((SA21333_RS06090 or SA21333_RS14660) and (SA21333_RS14660 or SA21333_RS06090 or SA21333_RS07680) and (SA21333_RS06090 or SA21333_RS14660)) or ((SA21333_RS06090 or SA21333_RS14660) and (SA21333_RS07680 or SA21333_RS14660 or SA21333_RS06090) and (SA21333_RS14660 or SA21333_RS06090) and SA21333_RS16545 and unknown gene) or (SA21333_RS12465 and SA21333_RS12465).
- ATP [cytosol] + L-glutamine [extracellular space] + H2O [cytosol] => ADP [cytosol] + L-glutamine [cytosol] + H+ [cytosol] + phosphate [cytosol]. L-glutamine transport via ABC system (EC 3.6.3.21), encoded by 904767.3.1151_24.peg.
- ATP [cytosol] + L-glutamate [extracellular space] + H2O [cytosol] => ADP [cytosol] + L-glutamate [cytosol] + H+ [cytosol] + phosphate [cytosol]. L-glutamate transport via ABC system (EC 3.6.3.21), encoded by SA21333_RS09890.
- L-glutamate [extracellular space] + H+ [extracellular space] <=> L-glutamate [cytosol] + H+ [cytosol]. L-glutamate transport via proton symport, reversible, encoded by SA21333_RS09135.
- ATP [cytosol] + Glycyl-L-asparagine [extracellular space] + H2O [cytosol] => ADP [cytosol] + Glycyl-L-asparagine [cytosol] + H+ [cytosol] + phosphate [cytosol]. Glycyl-L-asparagine transport via ABC system, encoded by (SA21333_RS06600 or SA21333_RS06580) or (SA21333_RS06570 or SA21333_RS06610) or (SA21333_RS06605 or SA21333_RS06585) or SA21333_RS09530 or (SA21333_RS06595 or SA21333_RS12490 or SA21333_RS06590).
- ATP [cytosol] + Glycyl-L-aspartate [extracellular space] + H2O [cytosol] => ADP [cytosol] + Glycyl-L-aspartate [cytosol] + H+ [cytosol] + phosphate [cytosol]. Glycyl-L-aspartate transport via ABC system, encoded by (SA21333_RS06600 or SA21333_RS06580) or (SA21333_RS06570 or SA21333_RS06610) or (SA21333_RS06605 or SA21333_RS06585) or SA21333_RS09530 or (SA21333_RS06590 or SA21333_RS12490 or SA21333_RS06595).
- ATP [cytosol] + glycine betaine [extracellular space] + H2O [cytosol] => ADP [cytosol] + glycine betaine [cytosol] + H+ [cytosol] + phosphate [cytosol]. Glycine betaine transport via ABC system, encoded by unknown genes and SA21333_RS14185) or SA21333_RS14185.
- glycine betaine [extracellular space] + H+ [extracellular space] <=> glycine betaine [cytosol] + H+ [cytosol]. Glycine betaine transport via proton symport, reversible, encoded by SA21333_RS10670 or SA21333_RS04375.
- Glycerol 3-phosphate [extracellular space] + H+ [extracellular space] => Glycerol 3-phosphate [cytosol] + H+ [cytosol]. glycerol-3-phosphate transport in via proton symport irreversible, encoded by SA21333_RS11565.
- ATP [cytosol] + Gly-Cys [extracellular space] + H2O [cytosol] => ADP [cytosol] + Gly-Cys [cytosol] + H+ [cytosol] + phosphate [cytosol]. Gly-Cys ABC transporter, encoded by (SA21333_RS06600 or SA21333_RS06580) or (SA21333_RS06570 or SA21333_RS06610) or (SA21333_RS06585 or SA21333_RS06605) or SA21333_RS09530 or (SA21333_RS06590 or SA21333_RS06595 or SA21333_RS12490).
- Glycerol [cytosol] <=> Glycerol [extracellular space]. Glycerol Transport via Channel, encoded by SA21333_RS04610.
- ATP [cytosol] + Glycyl-L-glutamine [extracellular space] + H2O [cytosol] => ADP [cytosol] + Glycyl-L-glutamine [cytosol] + H+ [cytosol] + phosphate [cytosol]. Glycyl-L-glutamine transport via ABC system, encoded by (SA21333_RS06600 or SA21333_RS06580) or (SA21333_RS06610 or SA21333_RS06570) or (SA21333_RS06585 or SA21333_RS06605) or SA21333_RS09530 or (SA21333_RS06595 or SA21333_RS12490 or SA21333_RS06590).
- ATP [cytosol] + Glycyl-L-glutamate [extracellular space] + H2O [cytosol] => ADP [cytosol] + Glycyl-L-glutamate [cytosol] + H+ [cytosol] + phosphate [cytosol]. Glycyl-L-glutamate transport via ABC system, encoded by (SA21333_RS06580 or SA21333_RS06600) or (SA21333_RS06610 or SA21333_RS06570) or (SA21333_RS06585 or SA21333_RS06605) or SA21333_RS09530 or (SA21333_RS06590 or SA21333_RS06595 or SA21333_RS12490).
- Glycylleucine [extracellular space] + H+ [extracellular space] => Glycylleucine [cytosol] + H+ [cytosol]. Transport of Glycylleucine by the Apical Pept1 Amino Acid Transporters, encoded by (SA21333_RS06580 or SA21333_RS06600) or (SA21333_RS06610 or SA21333_RS06570) or (SA21333_RS06605 or SA21333_RS06585) or SA21333_RS09530 or (SA21333_RS06590 or SA21333_RS12490 or SA21333_RS06595).
- ATP [cytosol] + Glycyl-L-methionine [extracellular space] + H2O [cytosol] => ADP [cytosol] + Glycyl-L-methionine [cytosol] + H+ [cytosol] + phosphate [cytosol]. Glycyl-L-methionine transport via ABC system, encoded by (SA21333_RS06580 or SA21333_RS06600) or (SA21333_RS06610 or SA21333_RS06570) or (SA21333_RS06605 or SA21333_RS06585) or SA21333_RS09530 or (SA21333_RS06595 or SA21333_RS12490 or SA21333_RS06590).

Subsystem: Transport, extracellular